Biosynthesis of nucleotide sugars - Candidatus Kinetoplastidibacterium blastocrithidiae (ex Strigomonas culicis)
KEGG pathway kbl01250
Organism: Candidatus Kinetoplastidibacterium blastocrithidiae (ex Strigomonas culicis) (Prokaryotes > Bacteria > Betaproteobacteria > Kinetoplastidibacterium)
Projected from a reference pathway through KEGG orthologs, so not all of it need apply to this organism.
Class: Pathway map

## UDP-MurNAc biosynthesis, Fru-6P => UDP-MurNAc (module M00995, complete in this genome)
Step 1: D-Fructose 6-phosphate => D-Glucosamine 6-phosphate. L-Glutamine + D-Fructose 6-phosphate <=> L-Glutamate + D-Glucosamine 6-phosphate (R00768, EC 2.6.1.16). Catalysed by glutamine---fructose-6-phosphate transaminase (isomerizing): glmS (CKBE_00203).
Step 2: D-Glucosamine 6-phosphate => alpha-D-Glucosamine 1-phosphate. alpha-D-Glucosamine 1-phosphate <=> D-Glucosamine 6-phosphate (R02060, EC 5.4.2.10). Catalysed by phosphoglucosamine mutase: glmM (CKBE_00309).
Step 3: alpha-D-Glucosamine 1-phosphate => N-Acetyl-alpha-D-glucosamine 1-phosphate. Acetyl-CoA + alpha-D-Glucosamine 1-phosphate <=> CoA + N-Acetyl-alpha-D-glucosamine 1-phosphate (R05332, EC 2.3.1.157). Catalysed by bifunctional UDP-N-acetylglucosamine pyrophosphorylase / glucosamine-1-phosphate N-acetyltransferase: glmU (CKBE_00202).
Step 4: N-Acetyl-alpha-D-glucosamine 1-phosphate => UDP-N-acetyl-alpha-D-glucosamine. UTP + N-Acetyl-alpha-D-glucosamine 1-phosphate <=> Diphosphate + UDP-N-acetyl-alpha-D-glucosamine (R00416, EC 2.7.7.23). Catalysed by bifunctional UDP-N-acetylglucosamine pyrophosphorylase / glucosamine-1-phosphate N-acetyltransferase: glmU.
Step 5: UDP-N-acetyl-alpha-D-glucosamine => UDP-N-acetyl-3-(1-carboxyvinyl)-D-glucosamine. Phosphoenolpyruvate + UDP-N-acetyl-alpha-D-glucosamine <=> UDP-N-acetyl-3-(1-carboxyvinyl)-D-glucosamine + Orthophosphate (R00660, EC 2.5.1.7). Catalysed by UDP-N-acetylglucosamine 1-carboxyvinyltransferase: murA (CKBE_00191).
Step 6: UDP-N-acetyl-3-(1-carboxyvinyl)-D-glucosamine => UDP-N-acetylmuramate. UDP-N-acetylmuramate + NAD+ <=> UDP-N-acetyl-3-(1-carboxyvinyl)-D-glucosamine + NADH + H+ (R03191, EC 1.3.1.98). Catalysed by UDP-N-acetylmuramate dehydrogenase: murB (CKBE_00644). Alternatively: UDP-N-acetylmuramate + NADP+ <=> UDP-N-acetyl-3-(1-carboxyvinyl)-D-glucosamine + NADPH + H+ (R03192, EC 1.3.1.98). Catalysed by UDP-N-acetylmuramate dehydrogenase: murB.

## CMP-KDO biosynthesis, ribulose-5P => CMP-KDO (module M00063, complete in this genome)
Step 1: D-Ribulose 5-phosphate => D-Arabinose 5-phosphate. D-Arabinose 5-phosphate <=> D-Ribulose 5-phosphate (R01530, EC 5.3.1.13). Catalysed by arabinose-5-phosphate isomerase: CKBE_00067.
Step 2: D-Arabinose 5-phosphate => 3-Deoxy-D-manno-octulosonate 8-phosphate. 3-Deoxy-D-manno-octulosonate 8-phosphate + Orthophosphate <=> Phosphoenolpyruvate + D-Arabinose 5-phosphate + H2O (R03254, EC 2.5.1.55). Catalysed by 2-dehydro-3-deoxyphosphooctonate aldolase (KDO 8-P synthase): kdsA (CKBE_00559).
Step 3: 3-Deoxy-D-manno-octulosonate 8-phosphate => 3-Deoxy-D-manno-octulosonate. 3-Deoxy-D-manno-octulosonate 8-phosphate + H2O <=> 3-Deoxy-D-manno-octulosonate + Orthophosphate (R03350, EC 3.1.3.45). Catalysed by 3-deoxy-D-manno-octulosonate 8-phosphate phosphatase (KDO 8-P phosphatase): CKBE_00068.
Step 4: 3-Deoxy-D-manno-octulosonate => CMP-3-deoxy-D-manno-octulosonate. CTP + 3-Deoxy-D-manno-octulosonate <=> Diphosphate + CMP-3-deoxy-D-manno-octulosonate (R03351, EC 2.7.7.38). Catalysed by 3-deoxy-manno-octulosonate cytidylyltransferase (CMP-KDO synthetase): CKBE_00409.

## Further reactions
  CDP-4-dehydro-6-deoxy-D-glucose => CDP-4-dehydro-3,6-dideoxy-D-glucose. CDP-4-dehydro-3,6-dideoxy-D-glucose + NAD+ + H2O <=> CDP-4-dehydro-6-deoxy-D-glucose + NADH + H+ (R03391, EC 1.17.1.1). Catalysed by CDP-4-dehydro-6-deoxyglucose reductase, E3: ascD (CKBE_00519).
  CDP-4-dehydro-6-deoxy-D-glucose => CDP-4-dehydro-3,6-dideoxy-D-glucose. CDP-4-dehydro-3,6-dideoxy-D-glucose + NADP+ + H2O <=> CDP-4-dehydro-6-deoxy-D-glucose + NADPH + H+ (R03392, EC 1.17.1.1). Catalysed by CDP-4-dehydro-6-deoxyglucose reductase, E3: ascD.

## Modules complete in this genome
  CMP-KDO biosynthesis, ribulose-5P => CMP-KDO (M00063)
  UDP-GlcNAc biosynthesis, prokaryotes, Fru-6P => UDP-GlcNAc (M00909)
  UDP-MurNAc biosynthesis, Fru-6P => UDP-MurNAc (M00995)
